# Cardiolipin Biosynthesis CL(14:0/14:0/20:0/20:0) (SMP0096277, PW097300)

Organism: Drosophila melanogaster
Category: Metabolic

## Description
Cardiolipin (CL) is an important component of the inner mitochondrial membrane where it constitutes about 20% of the total lipid composition. It is essential for the optimal function of numerous enzymes that are involved in mitochondrial energy metabolism (Wikipedia). Cardiolipin biosynthesis occurs mainly in the mitochondria, but there also exists an alternative synthesis route for CDP-diacylglycerol that takes place in the endoplasmic reticulum. This second route may supplement this pathway. All membrane-localized enzymes are coloured dark green in the image. First, dihydroxyacetone phosphate (or glycerone phosphate) from glycolysis is used by the cytosolic enzyme glycerol-3-phosphate dehydrogenase [NAD(+)] to synthesize sn-glycerol 3-phosphate. Second, the mitochondrial outer membrane enzyme glycerol-3-phosphate acyltransferase esterifies an acyl-group to the sn-1 position of sn-glycerol 3-phosphate to form 1-acyl-sn-glycerol 3-phosphate (lysophosphatidic acid or LPA). Third, the enzyme 1-acyl-sn-glycerol-3-phosphate acyltransferase converts LPA into phosphatidic acid (PA or 1,2-diacyl-sn-glycerol 3-phosphate) by esterifying an acyl-group to the sn-2 position of the glycerol backbone. PA is then transferred to the inner mitochondrial membrane to continue cardiolipin synthesis. Fourth, magnesium-dependent phosphatidate cytidylyltransferase catalyzes the conversion of PA into CDP-diacylglycerol. Fifth, CDP-diacylglycerol--glycerol-3-phosphate 3-phosphatidyltransferase synthesizes phosphatidylglycerophosphate (PGP). Sixth, phosphatidylglycerophosphatase and protein-tyrosine phosphatase dephosphorylates PGP to form phosphatidylglycerol (PG). Last, cardiolipin synthase catalyzes the synthesis of cardiolipin by transferring a phosphatidyl group from a second CDP-diacylglycerol to PG. It requires a divalent metal cation cofactor.

## Proteins
Phosphatidate cytidylyltransferase (CdsA-RA, B6IDT4); BcDNA.GH07066 (mino, Q9Y137); 1-acyl-sn-glycerol-3-phosphate acyltransferase (Agpat1, Q9VYJ4); Glycerol-3-phosphate dehydrogenase [NAD(+)], cytoplasmic (Gpdh, Q9VML0); CDP-diacylglycerol--glycerol-3-phosphate 3-phosphatidyltransferase (PL D, Q9VE36); Phosphatidylglycerophosphatase and protein-tyrosine phosphatase 1 (PTPMT1, Q9VCI6); Probable cardiolipin synthase (CMP-forming) (CLS, Q9VBN4)

## Metabolites
CDP-DG(14:0/14:0); CDP-DG(20:0/20:0); CL(14:0/14:0/20:0/20:0); Coenzyme A; Cytidine monophosphate; Cytidine triphosphate; Dihydroxyacetone phosphate; Glycerol 3-phosphate; Hydrogen Ion; LPA(14:0/0:0); NAD; NADH; PA(14:0/14:0); PG(14:0/14:0); PGP(14:0/14:0); Phosphate; Pyrophosphate; Tetradecanoyl-CoA; Water

## Steps
1. NADH + Dihydroxyacetone phosphate + Hydrogen Ion => NAD + Glycerol 3-phosphate; catalysed by Glycerol-3-phosphate dehydrogenase [NAD(+)], cytoplasmic (Gpdh)
2. Tetradecanoyl-CoA + Glycerol 3-phosphate => Coenzyme A + LPA(14:0/0:0); catalysed by BcDNA.GH07066 (mino)
3. LPA(14:0/0:0) + Tetradecanoyl-CoA => Coenzyme A + PA(14:0/14:0); catalysed by 1-acyl-sn-glycerol-3-phosphate acyltransferase (Agpat1)
4. Transport: PA(14:0/14:0) [Mitochondrial Outer Membrane] => PA(14:0/14:0) [Mitochondrial Inner Membrane]
5. PA(14:0/14:0) + Cytidine triphosphate => CDP-DG(14:0/14:0) + Pyrophosphate; catalysed by Phosphatidate cytidylyltransferase (CdsA-RA); EC 2.7.7.41
6. CDP-DG(14:0/14:0) + Glycerol 3-phosphate => Cytidine monophosphate + PGP(14:0/14:0); catalysed by CDP-diacylglycerol--glycerol-3-phosphate 3-phosphatidyltransferase (PL D); EC 2.7.8.5
7. Water + PGP(14:0/14:0) => PG(14:0/14:0) + Phosphate; catalysed by Phosphatidylglycerophosphatase and protein-tyrosine phosphatase 1 (PTPMT1)
8. CDP-DG(20:0/20:0) + PG(14:0/14:0) => Cytidine monophosphate + CL(14:0/14:0/20:0/20:0); catalysed by Probable cardiolipin synthase (CMP-forming) (CLS)

## Linked pathways
Glycolysis via Dihydroxyacetone phosphate